One subsystem of Path2Models BMID000000141689, a genome-scale metabolic model of Campylobacter jejuni subsp. jejuni serotype O:2 (strain NCTC 11168): 2 reactions and 1 gene.
The model assigns no subsystems; reactions are grouped by the KEGG pathway of their KEGG reaction, so a group may be only a fragment of its pathway. Arrows are two-way because the pipeline did not curate directions.

1. R09132, EC 1.3.1.-
   H(+) + H(+) + NADH(2-) + tetrachlorocatechol <=> (1R,2S)-3,4,5,6-tetrachlorocyclohexa-3,5-diene-1,2-diol + NAD(+)  (intracellular)
   Genes: Cj0363c

2. R09133, EC 1.3.1.-
   H(+) + H(+) + NADPH + tetrachlorocatechol <=> NADP(+) + (1R,2S)-3,4,5,6-tetrachlorocyclohexa-3,5-diene-1,2-diol  (intracellular)
   Genes: Cj0363c

Subsystem: Chlorocyclohexane and chlorobenzene degradation